Path2Models BMID000000142697: Glycosaminoglycan degradation
Organism: Xanthomonas oryzae pv. oryzicola BLS256
5 reactions and 3 genes.
The model assigns no subsystems; reactions are grouped by the KEGG pathway of their KEGG reaction, so a group may be only a fragment of its pathway. Arrows are two-way because the pipeline did not curate directions.

reaction | equation | compartment | EC | gene rule | PMID
MNXR17586_i | H2O + MNXM9283 <-> N-Acetylgalactosamine + MNXM9321 | intracellular | 3.2.1.35 | XOC_4258 | -
MNXR60523_i | H2O + MNXM7898 <-> MNXM9321 + N-Acetylgalactosamine 4-sulfate | intracellular | 3.2.1.35 | XOC_4258 | -
R07809_c | H2O + MNXM9280 <-> N-acetyl-D-galactosamine + MNXM9325 | intracellular | 3.2.1.52 | XOC_3259 | -
R07810_c | H2O + MNXM7904 <-> N-acetyl-D-galactosamine + MNXM9325 | intracellular | 3.2.1.52 | XOC_3259 | -
R07816_c | H2O + MNXM9324 <-> N-acetyl-D-glucosamine + MNXM9329 | intracellular | 3.2.1.50 | XOC_0756 | -

Genes: XOC_4258, XOC_3259, XOC_0756